One subsystem of filtered-Reactions.tbl (DriesClose/Validation-PaRMMoSaHN), a genome-scale metabolic model of an organism or community that the file does not name: 4 reactions and 3 genes.

1. ATP:(R)-glycerate 2-phosphotransferase, EC 2.7.1.31
   ATP + Glycerate -> H+ + ADP + 2-Phospho-D-glycerate  (cytosol)
   Genes: EABAIN_04605
   KEGG R08572; MetaNetX MNXR100329

2. L-Serine:glyoxylate aminotransferase, EC 2.6.1.45
   Glyoxalate + L-Serine <-> Glycine + Hydroxypyruvate  (cytosol)
   Genes: EABAIN_02415
   KEGG R00588; MetaNetX MNXR104361

3. 5,10-Methylenetetrahydrofolate:glycine hydroxymethyltransferase, EC 2.1.2.1
   H2O + Glycine + 5-10-Methylenetetrahydrofolate <-> L-Serine + Tetrahydrofolate  (cytosol)
   Genes: EABAIN_03080
   KEGG R00945; MetaNetX MNXR100142

4. 5,10-methylenetetrahydromethanopterin:glycine hydroxymethyltransferase, EC 2.1.2.1
   L-Serine + H4MPT -> H2O + Glycine + 5,10-Methylenetetrahydromethanopterin  (cytosol)
   Genes: EABAIN_03080

Subsystem: photorespiration II